SRR9206077.asm1 (Gibbons-Lab/2021_microbiome_course_data): Transport of unknown mechanism
Organism: an organism or community that the file does not name
7 reactions and 1 gene.
The model file names no subsystems; reactions are grouped by the subsystem or pathway that their identifiers have in BiGG, VMH, KEGG or MetaCyc, so a group may be only a fragment of its pathway.

1. Acetamide transport, extracellular (ADtr)
   Acetamide [extracellular space] → Acetamide [cytosol]
   MetaNetX MNXR95496

2. AM2Et
   2-Aminoethylphosphonate [extracellular space] → 2-Aminoethylphosphonate [cytosol]

3. Release of biotin across the basolatral membrane (BTNTe)
   Biotin [cytosol] ⇌ Biotin [extracellular space]
   Rhea 28458, 28459; MetaNetX MNXR96333

4. DH23t
   2,3-Dihydroxybenzoate [cytosol] + H+ [cytosol] → 2,3-dihydroxybenzoate [extracellular space]

5. HAMt
   Hydroxylamine [extracellular space] → Hydroxylamine [cytosol]

6. IBTOLt
   Isobutanol [cytosol] → Isobutanol [extracellular space]

7. Inorganic phosphate exchange, diffusion (PIt)
   Phosphate [cytosol] → Phosphate [extracellular space]
   Genes: k141_11_34
   Rhea 32823, 32824; MetaNetX MNXR102871